# Tyrosine metabolism - Agrobacterium sp. CGMCC 11546
KEGG pathway agrc00350
Organism: Agrobacterium sp. CGMCC 11546 (Prokaryotes > Bacteria > Alphaproteobacteria > Agrobacterium)
Genes are placed on KEGG's reference pathway by orthology. The organism may not use every step.
Only part of this genome's gene assignments is listed here.
Class: Metabolism > Amino acid metabolism

[Reactions]
* L-Tyrosine <=> 3-(4-Hydroxyphenyl)pyruvate. L-Tyrosine + 2-Oxoglutarate <=> 3-(4-Hydroxyphenyl)pyruvate + L-Glutamate (R00734, EC 2.6.1.1). Catalysed by aspartate aminotransferase: GSF67_17955.
* 3,4-Dihydroxyphenylethyleneglycol <=> 3,4-Dihydroxymandelaldehyde. 3,4-Dihydroxyphenylethyleneglycol + NAD+ <=> 3,4-Dihydroxymandelaldehyde + NADH + H+ (R04880, EC 1.1.1.1). Catalysed by S-(hydroxymethyl)glutathione dehydrogenase / alcohol dehydrogenase: GSF67_07350; alcohol dehydrogenase, propanol-preferring: adhP (GSF67_01740).
